A KEGG organism pathway
Organism: Enterobacter hormaechei subsp. xiangfangensis 34399 (Prokaryotes > Bacteria > Enterobacteria > Enterobacter)
Projected from a reference pathway through KEGG orthologs, so not all of it need apply to this organism.

## Reaction sequence 1
1) ADP => dADP. dADP + Thioredoxin disulfide + H2O <=> Thioredoxin + ADP (R02017, EC 1.17.4.1). Catalysed by ribonucleoside-diphosphate reductase alpha chain: LI66_15170, LI66_17440, LI66_23650; ribonucleoside-diphosphate reductase beta chain: LI66_15175, LI66_17445, LI66_23645.
2) dADP <=> dATP. ATP + dADP <=> ADP + dATP (R01137, EC 2.7.4.6). Catalysed by nucleoside-diphosphate kinase: LI66_16190.
3) New starting compound: GDP => dGDP. dGDP + Thioredoxin disulfide + H2O <=> GDP + Thioredoxin (R02019, EC 1.17.4.1). Catalysed by ribonucleoside-diphosphate reductase alpha chain: LI66_15170, LI66_17440, LI66_23650; ribonucleoside-diphosphate reductase beta chain: LI66_15175, LI66_17445, LI66_23645.
4) dGDP <=> dGTP. ATP + dGDP <=> ADP + dGTP (R01857, EC 2.7.4.6). Catalysed by nucleoside-diphosphate kinase: LI66_16190.
5) New starting compound: CDP => dCDP. dCDP + Thioredoxin disulfide + H2O <=> Thioredoxin + CDP (R02024, EC 1.17.4.1). Catalysed by ribonucleoside-diphosphate reductase alpha chain: LI66_15170, LI66_17440, LI66_23650; ribonucleoside-diphosphate reductase beta chain: LI66_15175, LI66_17445, LI66_23645.
6) dCDP <=> dCTP. ATP + dCDP <=> ADP + dCTP (R02326, EC 2.7.4.6). Catalysed by nucleoside-diphosphate kinase: LI66_16190.
7) New starting compound: UDP <=> dUDP. dUDP + Thioredoxin disulfide + H2O <=> Thioredoxin + UDP (R02018, EC 1.17.4.1). Catalysed by ribonucleoside-diphosphate reductase alpha chain: LI66_15170, LI66_17440, LI66_23650; ribonucleoside-diphosphate reductase beta chain: LI66_15175, LI66_17445, LI66_23645.
8) dUDP <=> dUTP. ATP + dUDP <=> ADP + dUTP (R02331, EC 2.7.4.6). Catalysed by nucleoside-diphosphate kinase: LI66_16190.

## Reaction sequence 2
1) UDP <=> dUDP. Reaction R02018 (LI66_15170, LI66_17440, LI66_23650, LI66_15175, LI66_17445, LI66_23645), as in step 7 of reaction sequence 1.
2) dUDP <=> dUTP. Reaction R02331 (LI66_16190), as in step 8 of reaction sequence 1.
3) dUTP => dUMP. dUTP + H2O <=> dUMP + Diphosphate (R02100, EC 3.6.1.23). Catalysed by dUTP diphosphatase: LI66_00630.
4) dUMP => dTMP. dUMP + 5,10-Methylenetetrahydrofolate <=> Dihydrofolate + dTMP (R02101, EC 2.1.1.45). Catalysed by thymidylate synthase: LI66_18140.
5) dTMP => dTDP. ATP + dTMP <=> ADP + dTDP (R02094, EC 2.7.4.9). Catalysed by dTMP kinase: LI66_08305.
6) dTDP <=> dTTP. ATP + dTDP <=> ADP + dTTP (R02093, EC 2.7.4.6). Catalysed by nucleoside-diphosphate kinase: LI66_16190.

## Reaction sequence 3
1) IMP => Xanthosine 5'-phosphate. IMP + NAD+ + H2O <=> Xanthosine 5'-phosphate + NADH + H+ (R01130, EC 1.1.1.205). Catalysed by IMP dehydrogenase: LI66_16125.
2) Xanthosine 5'-phosphate => GMP. ATP + Xanthosine 5'-phosphate + Ammonia <=> AMP + Diphosphate + GMP (R01230, EC 6.3.5.2). Catalysed by GMP synthase (glutamine-hydrolysing): guaA (LI66_16120). Alternatively: ATP + Xanthosine 5'-phosphate + L-Glutamine + H2O <=> AMP + Diphosphate + GMP + L-Glutamate (R01231, EC 6.3.5.2). Catalysed by GMP synthase (glutamine-hydrolysing): guaA.
3) GMP <=> GDP. ATP + GMP <=> ADP + GDP (R00332, EC 2.7.4.8). Catalysed by guanylate kinase: gmk (LI66_00560).
4) GDP <=> GTP. ATP + GDP <=> ADP + GTP (R00330, EC 2.7.4.6). Catalysed by nucleoside-diphosphate kinase: LI66_16190.

## Reaction sequence 4
1) UMP <=> UDP. ATP + UMP <=> ADP + UDP (R00158, EC 2.7.4.22). Catalysed by uridylate kinase: LI66_04080.
2) UDP <=> UTP. ATP + UDP <=> ADP + UTP (R00156, EC 2.7.4.6). Catalysed by nucleoside-diphosphate kinase: LI66_16190.
3) UTP => CTP. ATP + UTP + Ammonia <=> ADP + Orthophosphate + CTP (R00571, EC 6.3.4.2). Catalysed by CTP synthase: pyrG (LI66_17940). Alternatively: ATP + UTP + L-Glutamine + H2O <=> ADP + Orthophosphate + CTP + L-Glutamate (R00573, EC 6.3.4.2). Catalysed by CTP synthase: pyrG.
4) CTP <=> CDP. ATP + CDP <=> ADP + CTP (R00570, EC 2.7.4.6). Catalysed by nucleoside-diphosphate kinase: LI66_16190.

## Reaction sequence 5
1) IMP => N6-(1,2-Dicarboxyethyl)-AMP. GTP + IMP + L-Aspartate <=> GDP + Orthophosphate + N6-(1,2-Dicarboxyethyl)-AMP (R01135, EC 6.3.4.4). Catalysed by adenylosuccinate synthase: LI66_02130.
2) N6-(1,2-Dicarboxyethyl)-AMP => AMP. N6-(1,2-Dicarboxyethyl)-AMP <=> Fumarate + AMP (R01083, EC 4.3.2.2). Catalysed by adenylosuccinate lyase: LI66_08470.
3) AMP <=> ADP. ATP + AMP <=> 2 ADP (R00127, EC 2.7.4.3). Catalysed by adenylate kinase: adk (LI66_05160).
4) ADP <=> ATP. ATP + NDP <=> ADP + Nucleoside triphosphate (R00331, EC 2.7.4.6). Catalysed by nucleoside-diphosphate kinase: LI66_16190.

## Reaction sequence 6 (genes listed for only part of it)
1) AMP => IMP. Reaction R00181. No gene is listed for this step.
2) IMP => Inosine. IMP + H2O <=> Inosine + Orthophosphate (R01126, EC 3.1.3.5, 3.1.3.-). Catalysed by 5'-nucleotidase: LI66_06085; 5'/3'-nucleotidase: surE (LI66_17825); 5'-nucleotidase / UDP-sugar diphosphatase: ushA (LI66_05185); GMP/IMP 5'-nucleotidase: LI66_20965.
3) From the substrate of step 1: AMP => Adenosine. AMP + H2O <=> Adenosine + Orthophosphate (R00183, EC 3.1.3.5). Catalysed by 5'-nucleotidase: LI66_06085; 5'/3'-nucleotidase: surE; 5'-nucleotidase / UDP-sugar diphosphatase: ushA.
4) Adenosine => Inosine. Adenosine + H2O <=> Inosine + Ammonia (R01560, EC 3.5.4.4). Catalysed by adenosine deaminase: LI66_09735; purine-nucleoside/S-methyl-5'-thioadenosine phosphorylase / adenosine deaminase: LI66_16550.
5) Inosine <=> Hypoxanthine. Inosine + Orthophosphate <=> Hypoxanthine + alpha-D-Ribose 1-phosphate (R01863, EC 2.4.2.1). Catalysed by purine-nucleoside phosphorylase: deoD (LI66_03240); purine-nucleoside/S-methyl-5'-thioadenosine phosphorylase / adenosine deaminase: LI66_16550; purine/pyrimidine-nucleoside phosphorylase: LI66_04635.
6) Hypoxanthine => Xanthine. Reaction R01768 or R01769. No gene is listed for this step.
7) Xanthine => Urate. Reaction R02103 or R02107. No gene is listed for this step.

## Reaction sequence 7 (genes listed for only part of it)
1) GMP => Guanosine. GMP + H2O <=> Guanosine + Orthophosphate (R01227, EC 3.1.3.5, 3.1.3.-). Catalysed by 5'-nucleotidase: LI66_06085; 5'/3'-nucleotidase: surE; 5'-nucleotidase / UDP-sugar diphosphatase: ushA; GMP/IMP 5'-nucleotidase: LI66_20965.
2) Guanosine <=> Guanine. Guanosine + Orthophosphate <=> Guanine + alpha-D-Ribose 1-phosphate (R02147, EC 2.4.2.1). Catalysed by purine-nucleoside phosphorylase: deoD; purine-nucleoside/S-methyl-5'-thioadenosine phosphorylase / adenosine deaminase: LI66_16550; purine/pyrimidine-nucleoside phosphorylase: LI66_04635.
3) Guanine => Xanthine. Reaction R01676. No gene is listed for this step.
4) Xanthine => Urate. Reaction R02103 or R02107. No gene is listed for this step.

## Further reactions
- AMP => Adenine. AMP + H2O <=> Adenine + D-Ribose 5-phosphate (R00182, EC 3.2.2.4). Catalysed by AMP nucleosidase: LI66_14345; pyrimidine/purine-5'-nucleotide nucleosidase: LI66_18015.
- Adenine <=> AMP. AMP + Diphosphate <=> Adenine + 5-Phospho-alpha-D-ribose 1-diphosphate (R00190, EC 2.4.2.7). Catalysed by adenine phosphoribosyltransferase: LI66_05135.
- Hypoxanthine => IMP. IMP + Diphosphate <=> Hypoxanthine + 5-Phospho-alpha-D-ribose 1-diphosphate (R01132, EC 2.4.2.8). Catalysed by hypoxanthine phosphoribosyltransferase: LI66_03865.
- GMP => IMP. IMP + Ammonia + NADP+ <=> GMP + NADPH + H+ (R01134, EC 1.7.1.7). Catalysed by GMP reductase: LI66_03745.
- dGTP => Deoxyguanosine. dGTP + H2O <=> Deoxyguanosine + Triphosphate (R01856, EC 3.1.5.1). Catalysed by dGTPase: dgt (LI66_04035).
- dGMP => Deoxyguanosine. dGMP + H2O <=> Deoxyguanosine + Orthophosphate (R01968, EC 3.1.3.5, 3.1.3.89). Catalysed by 5'-nucleotidase: LI66_06085; 5'/3'-nucleotidase: surE; 5'-nucleotidase: LI66_17125; 5'-deoxynucleotidase: LI66_15370; 5'-nucleotidase / UDP-sugar diphosphatase: ushA.
- Deoxyguanosine <=> Guanine. Deoxyguanosine + Orthophosphate <=> Guanine + 2-Deoxy-D-ribose 1-phosphate (R01969, EC 2.4.2.1). Catalysed by purine-nucleoside phosphorylase: deoD.
- Guanine => GMP. GMP + Diphosphate <=> Guanine + 5-Phospho-alpha-D-ribose 1-diphosphate (R01229, EC 2.4.2.22, 2.4.2.8). Catalysed by hypoxanthine phosphoribosyltransferase: LI66_03865; xanthine phosphoribosyltransferase: LI66_04385.
- dGMP <=> dGDP. ATP + dGMP <=> ADP + dGDP (R02090, EC 2.7.4.8). Catalysed by guanylate kinase: gmk.
- CMP => Cytosine. CMP + H2O <=> Cytosine + D-Ribose 5-phosphate (R00510, EC 3.2.2.10). Catalysed by pyrimidine/purine-5'-nucleotide nucleosidase: LI66_18015.
- Uracil => UMP. UMP + Diphosphate <=> Uracil + 5-Phospho-alpha-D-ribose 1-diphosphate (R00966, EC 2.4.2.9). Catalysed by uracil phosphoribosyltransferase: upp (LI66_16020).
- UMP => Uridine. UMP + H2O <=> Uridine + Orthophosphate (R00963, EC 3.1.3.5, 3.1.3.-). Catalysed by 5'-nucleotidase: LI66_06085; 5'/3'-nucleotidase: surE; pyrimidine 5'-nucleotidase: LI66_03185; 5'-nucleotidase / UDP-sugar diphosphatase: ushA.
- Uridine => UMP. ATP + Uridine <=> ADP + UMP (R00964, EC 2.7.1.48). Catalysed by uridine kinase: LI66_14620.
- UMP => Uracil. UMP + H2O <=> Uracil + D-Ribose 5-phosphate (R12955, EC 3.2.2.10). Catalysed by pyrimidine/purine-5'-nucleotide nucleosidase: LI66_18015.
- Uridine => UMP. GTP + Uridine <=> GDP + UMP (R00968, EC 2.7.1.48). Catalysed by uridine kinase: LI66_14620.
- Uridine => Uracil. Uridine + H2O <=> Uracil + D-Ribose (R01080, EC 3.2.2.3, 3.2.2.8). Catalysed by pyrimidine-specific ribonucleoside hydrolase: rihA (LI66_05990).
- Uridine <=> Uracil. Uridine + Orthophosphate <=> Uracil + alpha-D-Ribose 1-phosphate (R01876, EC 2.4.2.2, 2.4.2.3). Catalysed by uridine phosphorylase: LI66_01030; purine/pyrimidine-nucleoside phosphorylase: LI66_04635.
- CMP => Cytidine. CMP + H2O <=> Cytidine + Orthophosphate (R00511, EC 3.1.3.5, 3.1.3.-). Catalysed by 5'-nucleotidase: LI66_06085; 5'/3'-nucleotidase: surE; pyrimidine 5'-nucleotidase: LI66_03185; 5'-nucleotidase / UDP-sugar diphosphatase: ushA.
- Cytidine => CMP. ATP + Cytidine <=> ADP + CMP (R00513, EC 2.7.1.48). Catalysed by uridine kinase: LI66_14620.
- CMP <=> CDP. ATP + CMP <=> ADP + CDP (R00512, EC 2.7.4.25). Catalysed by CMP/dCMP kinase: cmk (LI66_07515).
- Cytidine => CMP. GTP + Cytidine <=> GDP + CMP (R00517, EC 2.7.1.48). Catalysed by uridine kinase: LI66_14620.
- Cytidine => Uridine. Cytidine + H2O <=> Uridine + Ammonia (R01878, EC 3.5.4.5). Catalysed by cytidine deaminase: LI66_14880.
- Cytidine => Cytosine. Cytidine + H2O <=> Cytosine + D-Ribose (R02137, EC 3.2.2.8). Catalysed by pyrimidine-specific ribonucleoside hydrolase: rihA.
- Cytidine <=> Cytosine. Cytidine + Orthophosphate <=> Cytosine + alpha-D-Ribose 1-phosphate (R02296, EC 2.4.2.2). Catalysed by purine/pyrimidine-nucleoside phosphorylase: LI66_04635.
- dCTP => dCMP. dCTP + H2O <=> dCMP + Diphosphate (R01668, EC 3.6.1.65). Catalysed by (d)CTP diphosphatase: LI66_08955.
- dUMP => dUDP. ATP + dUMP <=> ADP + dUDP (R02098, EC 2.7.4.9). Catalysed by dTMP kinase: LI66_08305.
- dUMP => Deoxyuridine. dUMP + H2O <=> Deoxyuridine + Orthophosphate (R02102, EC 3.1.3.5, 3.1.3.89, 3.1.3.-). Catalysed by 5'-nucleotidase: LI66_06085; 5'/3'-nucleotidase: surE; 5'-nucleotidase: LI66_17125; 5'-deoxynucleotidase: LI66_15370; pyrimidine 5'-nucleotidase: LI66_03185; 5'-nucleotidase / UDP-sugar diphosphatase: ushA.
- Deoxyuridine => dUMP. ATP + Deoxyuridine <=> ADP + dUMP (R02099, EC 2.7.1.21). Catalysed by thymidine kinase: LI66_12400.
- dCMP => Deoxycytidine. dCMP + H2O <=> Deoxycytidine + Orthophosphate (R01664, EC 3.1.3.5, 3.1.3.89, 3.1.3.-). Catalysed by 5'-nucleotidase: LI66_06085; 5'/3'-nucleotidase: surE; 5'-nucleotidase: LI66_17125; 5'-deoxynucleotidase: LI66_15370; pyrimidine 5'-nucleotidase: LI66_03185; 5'-nucleotidase / UDP-sugar diphosphatase: ushA.
- dCMP <=> dCDP. ATP + dCMP <=> ADP + dCDP (R01665, EC 2.7.4.25). Catalysed by CMP/dCMP kinase: cmk.
- Deoxycytidine => Deoxyuridine. Deoxycytidine + H2O <=> Deoxyuridine + Ammonia (R02485, EC 3.5.4.5). Catalysed by cytidine deaminase: LI66_14880.
- dCTP => dUTP. dCTP + H2O <=> dUTP + Ammonia (R02325, EC 3.5.4.13). Catalysed by dCTP deaminase: LI66_14615.
- dTMP => Thymidine. dTMP + H2O <=> Thymidine + Orthophosphate (R01569, EC 3.1.3.5, 3.1.3.89, 3.1.3.-). Catalysed by 5'-nucleotidase: LI66_06085; 5'/3'-nucleotidase: surE; 5'-nucleotidase: LI66_17125; 5'-deoxynucleotidase: LI66_15370; pyrimidine 5'-nucleotidase: LI66_03185; 5'-nucleotidase / UDP-sugar diphosphatase: ushA.
- Thymidine => dTMP. ATP + Thymidine <=> ADP + dTMP (R01567, EC 2.7.1.21). Catalysed by thymidine kinase: LI66_12400.
- dTMP => Thymine. dTMP + H2O <=> Thymine + 2-Deoxy-D-ribose 1-phosphate (R12956, EC 3.2.2.10). Catalysed by pyrimidine/purine-5'-nucleotide nucleosidase: LI66_18015.
- Thymidine <=> Thymine. Thymidine + Orthophosphate <=> Thymine + 2-Deoxy-D-ribose 1-phosphate (R01570, EC 2.4.2.2, 2.4.2.4). Catalysed by thymidine phosphorylase: LI66_03230; purine/pyrimidine-nucleoside phosphorylase: LI66_04635.
- dTTP => dTMP. dTTP + H2O <=> dTMP + Diphosphate (R11323, EC 3.6.1.9, 3.6.1.-). Catalysed by nucleoside triphosphate diphosphatase: mazG (LI66_17945); nucleoside triphosphate pyrophosphatase: LI66_20305.
- Inosine <=> IMP. ATP + Inosine <=> ADP + IMP (R01131, EC 2.7.1.73). Catalysed by inosine kinase: LI66_05170.
- Adenosine <=> Adenine. Adenosine + Orthophosphate <=> Adenine + alpha-D-Ribose 1-phosphate (R01561, EC 2.4.2.1). Catalysed by purine-nucleoside phosphorylase: deoD; purine-nucleoside/S-methyl-5'-thioadenosine phosphorylase / adenosine deaminase: LI66_16550; purine/pyrimidine-nucleoside phosphorylase: LI66_04635.
- Xanthine => Xanthosine 5'-phosphate. Xanthosine 5'-phosphate + Diphosphate <=> Xanthine + 5-Phospho-alpha-D-ribose 1-diphosphate (R02142, EC 2.4.2.22, 2.4.2.8). Catalysed by hypoxanthine phosphoribosyltransferase: LI66_03865; xanthine phosphoribosyltransferase: LI66_04385.
- Xanthosine 5'-phosphate => Xanthosine. Xanthosine 5'-phosphate + H2O <=> Xanthosine + Orthophosphate (R02719, EC 3.1.3.5). Catalysed by 5'-nucleotidase: LI66_06085; 5'/3'-nucleotidase: surE; 5'-nucleotidase / UDP-sugar diphosphatase: ushA.
- Xanthosine <=> Xanthine. Xanthosine + Orthophosphate <=> Xanthine + alpha-D-Ribose 1-phosphate (R02297, EC 2.4.2.1). Catalysed by purine-nucleoside phosphorylase: deoD; purine/pyrimidine-nucleoside phosphorylase: LI66_04635.
- ATP => AMP. ATP + H2O <=> AMP + Diphosphate (R00087, EC 3.6.1.9). Catalysed by nucleoside triphosphate diphosphatase: mazG.
- ATP => dATP. ATP + Formate <=> dATP + CO2 + H2O (R11634, EC 1.1.98.6). Catalysed by ribonucleoside-triphosphate reductase (formate): LI66_02460.
- GTP => GMP. GTP + H2O <=> GMP + Diphosphate (R00426, EC 3.6.1.9). Catalysed by nucleoside triphosphate diphosphatase: mazG.
- GTP => dGTP. GTP + Formate <=> dGTP + CO2 + H2O (R11633, EC 1.1.98.6). Catalysed by ribonucleoside-triphosphate reductase (formate): LI66_02460.
- UTP => UMP. UTP + H2O <=> UMP + Diphosphate (R00662, EC 3.6.1.9, 3.6.1.-). Catalysed by nucleoside triphosphate diphosphatase: mazG; nucleoside triphosphate pyrophosphatase: LI66_20305; UTP pyrophosphatase: LI66_19555.
- UTP => dUTP. UTP + Formate <=> dUTP + CO2 + H2O (R11635, EC 1.1.98.6). Catalysed by ribonucleoside-triphosphate reductase (formate): LI66_02460.
- CTP => CMP. CTP + H2O <=> CMP + Diphosphate (R00515, EC 3.6.1.65, 3.6.1.9, 3.6.1.-). Catalysed by nucleoside triphosphate diphosphatase: mazG; nucleoside triphosphate pyrophosphatase: LI66_20305; (d)CTP diphosphatase: LI66_08955.
- CTP => dCTP. CTP + Formate <=> dCTP + CO2 + H2O (R11636, EC 1.1.98.6). Catalysed by ribonucleoside-triphosphate reductase (formate): LI66_02460.
- Guanosine <=> GMP. ATP + Guanosine <=> ADP + GMP (R01228, EC 2.7.1.73). Catalysed by inosine kinase: LI66_05170.
- XTP => Xanthosine 5'-phosphate. XTP + H2O <=> Xanthosine 5'-phosphate + Diphosphate (R02720, EC 3.6.1.66). Catalysed by XTP/dITP diphosphohydrolase: LI66_18780.
- dIDP <=> dITP. ATP + dIDP <=> ADP + dITP (R03530, EC 2.7.4.6). Catalysed by nucleoside-diphosphate kinase: LI66_16190.
- dITP => 2'-Deoxyinosine 5'-phosphate. dITP + H2O <=> 2'-Deoxyinosine 5'-phosphate + Diphosphate (R03531, EC 3.6.1.66). Catalysed by XTP/dITP diphosphohydrolase: LI66_18780.
- 2'-Deoxyinosine 5'-phosphate => Deoxyinosine. 2'-Deoxyinosine 5'-phosphate + H2O <=> Deoxyinosine + Orthophosphate (R12958, EC 3.1.3.5, 3.1.3.89). Catalysed by 5'-nucleotidase: LI66_06085; 5'/3'-nucleotidase: surE; 5'-nucleotidase: LI66_17125; 5'-deoxynucleotidase: LI66_15370; 5'-nucleotidase / UDP-sugar diphosphatase: ushA.
- Deoxyinosine <=> Hypoxanthine. Deoxyinosine + Orthophosphate <=> Hypoxanthine + 2-Deoxy-D-ribose 1-phosphate (R02748, EC 2.4.2.1). Catalysed by purine-nucleoside phosphorylase: deoD.
- XTP => XDP. XTP + H2O <=> XDP + Orthophosphate (R12589, EC 3.6.1.73). Catalysed by inosine/xanthosine triphosphatase: yjjX (LI66_03315).
- ITP => IDP. ITP + H2O <=> IDP + Orthophosphate (R00719, EC 3.6.1.73). Catalysed by inosine/xanthosine triphosphatase: yjjX.
- IDP <=> ITP. ATP + IDP <=> ADP + ITP (R00722, EC 2.7.4.6). Catalysed by nucleoside-diphosphate kinase: LI66_16190.
- dAMP <=> dADP. ATP + dAMP <=> ADP + dADP (R01547, EC 2.7.4.3). Catalysed by adenylate kinase: adk.
- dAMP => Deoxyadenosine. dAMP + H2O <=> Deoxyadenosine + Orthophosphate (R02088, EC 3.1.3.5, 3.1.3.89). Catalysed by 5'-nucleotidase: LI66_06085; 5'/3'-nucleotidase: surE; 5'-nucleotidase: LI66_17125; 5'-deoxynucleotidase: LI66_15370; 5'-nucleotidase / UDP-sugar diphosphatase: ushA.
- Deoxyadenosine => Deoxyinosine. Deoxyadenosine + H2O <=> Deoxyinosine + Ammonia (R02556, EC 3.5.4.4). Catalysed by adenosine deaminase: LI66_09735.
- Deoxyadenosine <=> Adenine. Deoxyadenosine + Orthophosphate <=> Adenine + 2-Deoxy-D-ribose 1-phosphate (R02557, EC 2.4.2.1). Catalysed by purine-nucleoside phosphorylase: deoD.

This pathway is Nucleotide metabolism - Enterobacter hormaechei subsp. xiangfangensis 34399.
KEGG pathway eclx01232
Class: Pathway map

## Modules complete in this genome
- Adenine ribonucleotide biosynthesis, IMP => ADP,ATP (M00049)
- Guanine ribonucleotide biosynthesis, IMP => GDP,GTP (M00050)
- Pyrimidine ribonucleotide biosynthesis, UMP => UDP/UTP,CDP/CTP (M00052)
- Deoxyribonucleotide biosynthesis, ADP/GDP/CDP/UDP => dATP/dGTP/dCTP/dUTP (M00053)
- Pyrimidine deoxyribonucleotide biosynthesis, UDP => dTTP (M00938)
